# Cardiolipin Biosynthesis CL(22:6(4Z,7Z,10Z,13Z,16Z,19Z)/14:0/20:5(5Z,8Z,11Z,14Z,17Z)/20:5(5Z,8Z,11Z,14Z,17Z)) (SMP0230087)

Organism: Homo sapiens
Category: Metabolite Pathway / Metabolic

## Description
Cardiolipin (CL) is an important component of the inner mitochondrial membrane where it constitutes about 20% of the total lipid composition. It is essential for the optimal function of numerous enzymes that are involved in mitochondrial energy metabolism (Wikipedia). Cardiolipin biosynthesis occurs mainly in the mitochondria, but there also exists an alternative synthesis route for CDP-diacylglycerol that takes place in the endoplasmic reticulum. This second route may supplement this pathway. All membrane-localized enzymes are coloured dark green in the image. First, dihydroxyacetone phosphate (or glycerone phosphate) from glycolysis is used by the cytosolic enzyme glycerol-3-phosphate dehydrogenase [NAD(+)] to synthesize sn-glycerol 3-phosphate. Second, the mitochondrial outer membrane enzyme glycerol-3-phosphate acyltransferase esterifies an acyl-group to the sn-1 position of sn-glycerol 3-phosphate to form 1-acyl-sn-glycerol 3-phosphate (lysophosphatidic acid or LPA). Third, the enzyme 1-acyl-sn-glycerol-3-phosphate acyltransferase converts LPA into phosphatidic acid (PA or 1,2-diacyl-sn-glycerol 3-phosphate) by esterifying an acyl-group to the sn-2 position of the glycerol backbone. PA is then transferred to the inner mitochondrial membrane to continue cardiolipin synthesis. Fourth, magnesium-dependent phosphatidate cytidylyltransferase catalyzes the conversion of PA into CDP-diacylglycerol. Fifth, CDP-diacylglycerol--glycerol-3-phosphate 3-phosphatidyltransferase synthesizes phosphatidylglycerophosphate (PGP). Sixth, phosphatidylglycerophosphatase and protein-tyrosine phosphatase dephosphorylates PGP to form phosphatidylglycerol (PG). Last, cardiolipin synthase catalyzes the synthesis of cardiolipin by transferring a phosphatidyl group from a second CDP-diacylglycerol to PG. It requires a divalent metal cation cofactor.

## Reactions among these elements
1. Dihydroxyacetone phosphate + NADH => Glycerol 3-phosphate + NAD; enzyme: Glycerol-3-phosphate dehydrogenase [NAD(+)], cytoplasmic (GPD1)
2. Docosahexaenoyl-CoA + Glycerol 3-phosphate => Coenzyme A + LysoPA(22:6(4Z,7Z,10Z,13Z,16Z,19Z)/0:0); enzyme: Glycerol-3-phosphate acyltransferase (GPAM)

## Proteins
Glycerol-3-phosphate dehydrogenase [NAD(+)], cytoplasmic (GPD1, P21695); 1-Acyl-sn-glycerol-3-phosphate acyltransferase epsilon (AGPAT5, Q9NUQ2); Phosphatidate cytidylyltransferase 2 (CDS2, O95674); CDP-diacylglycerol--glycerol-3-phosphate 3-phosphatidyltransferase, mitochondrial (PGS1, Q32NB8); Phosphatidylglycerophosphatase and protein-tyrosine phosphatase 1 (PTPMT1, Q8WUK0); Cardiolipin synthase (CRLS1, Q9UJA2); Glycerol-3-phosphate acyltransferase

## Genes in the diagram
GPAM

## Metabolites
CDP-DG(20:5(5Z,8Z,11Z,14Z,17Z)/20:5(5Z,8Z,11Z,14Z,17Z)); Coenzyme A; Cytidine monophosphate; Cytidine triphosphate; Dihydroxyacetone phosphate; Docosahexaenoyl-CoA; Glycerol 3-phosphate; Hydrogen Ion; LysoPA(22:6(4Z,7Z,10Z,13Z,16Z,19Z)/0:0); NAD; NADH; PA(22:6(4Z,7Z,10Z,13Z,16Z,19Z)/14:0); PG(16:0/16:0); Phosphate; Pyrophosphate; Tetradecanoyl-CoA ; Water

## References
PMID 16678169, PMID 21173190, PMID 22409430, PMID 16460752, PMID 24549054, PMID 7772607, PMID 14702039, PMID 17974005